EMBL GEMs Mycobacterium vanbaalenii PYR 1, a genome-scale metabolic model of Mycobacterium vanbaalenii PYR 1: subsystems with one or two reactions
The model file names no subsystems; reactions are grouped by the subsystem or pathway that their identifiers have in BiGG, VMH, KEGG or MetaCyc, so a group may be only a fragment of its pathway.

Benzoate degradation
- Coenzyme A + 3-Oxoadipyl-CoA -> Acetyl-CoA + Succinyl-CoA in the cytosol. 3-oxoadipyl-CoA thiolase (EC 2.3.1.174), encoded by WP_011781827.1 or WP_011782400.1 or WP_011782423.1 or WP_041307765.1.

Urea cycle and metabolism of amino groups
- 4-Aminobutanal + H2O + Nicotinamide adenine dinucleotide phosphate -> 4-Aminobutanoate + 2 H+ + Nicotinamide adenine dinucleotide phosphate - reduced in the cytosol. 4-Aminobutyraldehyde:NAD+ oxidoreductase (EC 1.2.1.3), encoded by WP_011778726.1.

Aminosugars metabolism
- N-Acetyl-D-glucosamine 6-phosphate <-> N-Acetyl-D-glucosamine 1-phosphate in the cytosol. Phosphoacetylglucosamine mutase (EC 5.4.2.3), encoded by WP_011778730.1.

Purine synthesis
- Adenosine + GTP -> AMP + GDP + H+ in the cytosol. Adenosine kinase, encoded by WP_011780763.1.
- Adenosine + DGTP -> AMP + DGDP + H+ in the cytosol. Adenosine kinase, encoded by WP_011780763.1.

Transport of unknown mechanism
- Acetamide [extracellular space] <-> Acetamide [cytosol]. Acetamide transport, extracellular, no gene assigned.

Thiamine metabolism
- 5-amino-1-(5-phospho-D-ribosyl)imidazole + 2 H+ -> 4-Amino-5-hydroxymethyl-2-methylpyrimidine + Glycolaldehyde + Phosphate in the cytosol. 4 amino 5 hydroxymethyl 2 methylpyrimidine synthetase, encoded by WP_011778000.1.

IMP Biosynthesis
- 5-amino-1-(5-phospho-D-ribosyl)imidazole + CO2 <-> 5-amino-1-(5-phospho-D-ribosyl)imidazole-4-carboxylate + H+ in the cytosol. Phosphoribosylaminoimidazole carboxylase (EC 4.1.1.21), encoded by (WP_011778957.1 and WP_011778958.1) or (WP_011778957.1 and WP_011778980.1).

Amino Acid Metabolism
- L-Alanine + H2O + Nicotinamide adenine dinucleotide -> H+ + Nicotinamide adenine dinucleotide - reduced + Ammonium + Pyruvate in the cytosol. L-alanine dehydrogenase (EC 1.4.1.1), encoded by WP_011778317.1 or WP_011779581.1.
- N2-Acetyl-L-ornithine + L-Glutamate <-> N-Acetyl-L-glutamate + Ornithine in the cytosol. Ornithine transacetylase (EC 2.3.1.35), encoded by WP_011778866.1 or WP_011780516.1.

Glycerolipid metabolism
- D-Glyceraldehyde + H+ + Nicotinamide adenine dinucleotide phosphate - reduced -> Glycerol + Nicotinamide adenine dinucleotide phosphate in the cytosol. Alcohol dehydrogenase  glycerol  NADP (EC 1.1.1.72), encoded by WP_049778090.1.
- D-Glyceraldehyde + H2O + Nicotinamide adenine dinucleotide -> (R)-Glycerate + 2 H+ + Nicotinamide adenine dinucleotide - reduced in the cytosol. D-Glyceraldehyde dehydrogenase (EC 1.2.1.3), encoded by WP_011777673.1 or WP_011778726.1.

Ubiquinone Biosynthesis
- 2-Demethylmenaquinone 8 + S-Adenosyl-L-methionine + H+ -> S-Adenosyl-L-homocysteine + Menaquinol 8 in the cytosol. S-adenosylmethione:2-demthylmenaquinone methyltransferase (menaquinone 8), encoded by WP_011778256.1.

Starch metabolism
- 199 H2O + Amylose (n=300 repeat units, alpha-1,4-glc) -> 100 D-Glucose + 100 Maltose in the extracellular space. Amylose hydrolysis by alpha-1,4-amylase, encoded by WP_011781456.1.

Alternate Carbon and Nitrogen source, Amines and Polyamines Metabolism
- Betaine aldehyde + H2O + Nicotinamide adenine dinucleotide phosphate -> Glycine betaine + 2 H+ + Nicotinamide adenine dinucleotide phosphate - reduced in the cytosol. Betaine-aldehyde dehydrogenase (EC 1.2.1.8), encoded by WP_011777825.1.
- H2O + Choline sulfate -> Choline + H+ + Sulfate in the cytosol. CHOLINE-SULFATASE-RXN (EC 3.1.6.6), encoded by WP_011778581.1.

Butanoate metabolism
- Nicotinamide adenine dinucleotide + R R 2 3 Butanediol <-> H+ + Nicotinamide adenine dinucleotide - reduced + R Acetoin in the cytosol. R R  butanediol dehydrogenase (EC 1.1.1.4), encoded by WP_011778062.1.
- CO2 + H2O <-> H+ + Bicarbonate in the cytosol. HCO3 equilibration reaction (EC 4.2.1.1), encoded by WP_011781578.1 or WP_011782485.1 (can also be spontaneous).

Folate biosynthesis
- Dihydroneopterin -> Glycolaldehyde + 2 Amino 4 hydroxy 6 hydroxymethyl 7 8 dihydropteridine in the cytosol. Dihydroneopterin aldolase, no gene assigned.

UTP/CTP de novo Synthesis
- (S)-Dihydroorotate + Menaquinone 6 <-> Orotate + Menaquinol 6 in the cytosol. DHORD3 (EC 1.3.3.1), encoded by WP_011780686.1.

Riboflavin metabolism
- GTP + 3 H2O -> Formate + 2 H+ + Diphosphate + 2 5 Diamino 6 hydroxy 4 5 phosphoribosylamino pyrimidine in the cytosol. GTP cyclohydrolase II, encoded by WP_011779909.1 or WP_011780184.1 or WP_011781157.1.
- H+ + H2O + 2 5 Diamino 6 hydroxy 4 5 phosphoribosylamino pyrimidine -> 5-Amino-6-(5'-phosphoribosylamino)uracil + Ammonium in the cytosol. Diaminohydroxyphosphoribosylaminopyrimidine deaminase, encoded by WP_011779905.1.

Methane metabolism
- Formate + Nicotinamide adenine dinucleotide -> CO2 + Nicotinamide adenine dinucleotide - reduced in the cytosol. Formate dehydrogenase (EC 1.2.1.2), encoded by WP_011781188.1 and WP_011781189.1.

Wood Ljungadhl Pathway
- CO2 + H+ + Ferredoxin (reduced form 4:2) -> Formate + Ferredoxin (oxidized form 4:2) in the cytosol. Formate Dehydrogenase(Ferredoxin dependent), encoded by WP_011779237.1.
- H+ + 5,10-Methylenetetrahydrofolate + 2 Nicotinamide adenine dinucleotide - reduced + Ferredoxin (oxidized form 4:2) <-> 5-Methyltetrahydrofolate + 2 Nicotinamide adenine dinucleotide + Ferredoxin (reduced form 4:2) in the cytosol. 5,10-methylenetetrahydrofolate reductase (Ferredoxin) Electron bifurcating, no gene assigned.

Respiratory chain
- Nicotinamide adenine dinucleotide phosphate + Reduced ferredoxin <-> H+ + Nicotinamide adenine dinucleotide phosphate - reduced + Oxidized ferredoxin in the cytosol. FRDO (EC 1.18.1.2), encoded by WP_011781121.1 and WP_036371937.1.

One carbon pool by folate
- 5,6,7,8-Tetrahydrofolate + S Aminomethyldihydrolipoylprotein -> 5,10-Methylenetetrahydrofolate + Ammonium + Dihydrolipolprotein in the cytosol. Glycine cleavage complex (EC 2.1.2.10), encoded by WP_011779516.1 or WP_011780771.1 or WP_041305833.1.

Galactose metabolism
- H2O + Tryptophanyl-beta-D-glucuronide -> D-Glucuronate + H+ + L-Tryptophan in the cytosol. Beta-glucuronidase (tryptophanyl), no gene assigned.
- L-Tryptophan + UDP-D-glucuronate <-> UDP + Tryptophanyl-beta-D-glucuronide in the cytosol. Glucuronosyltransferase (tryptophanyl), no gene assigned.

Glycogen Metabolism
- 1124 H2O + Glycogen (n=1500 repeat units) (glc alpha 1,4/6 glc) -> 750 D-Glucose + 375 Maltose in the extracellular space. Glycogen hydrolysis by samylases, encoded by WP_011781456.1.

Glutathione metabolism
- 2 Reduced glutathione + Hydrogen peroxide -> Oxidized glutathione + 2 H2O in the cytosol. Glutathione peridoxase (EC 1.11.1.9), encoded by WP_011782275.1.
- Reduced glutathione + H2O -> Cys-Gly + L-Glutamate in the cytosol. Glutathione hydralase (periplasmic) (EC 3.4.19, 3.4.19.13), no gene assigned.

Terpenoid backbone biosynthesis
- Hydroxymethylglutaryl CoA -> Acetoacetate + Acetyl-CoA in the cytosol. Hydroxymethylglutaryl-CoA lyase (EC 4.1.3.4), encoded by WP_011779133.1.

Channel-type facilitator
- Potassium [cytosol] + H+ [extracellular space] -> H+ [cytosol] + Potassium [extracellular space]. Potassium transport out via proton antiport, encoded by WP_011778017.1 or WP_011778018.1 or WP_011778019.1.
- Nitrite [cytosol] -> Nitrite [extracellular space]. Nitrite transport, extracellular, encoded by WP_011780691.1.

Anaplerotic Pathway
- Menaquinol 8 + 2 Pyruvate + Dihydrolipoyl carrier protein LarG <-> 2 D-Lactate + Menaquinone 8 + Lipoyl carrier protein LarG in the cytosol. Lactate dehydrogenase, no gene assigned.

Laminarine Metabolism
- 14 H2O + Laminarin (n=30 repeat units, beta -1,3 glc) -> 15 Laminaribiose in the extracellular space. Laminarinase (extracellular), encoded by WP_011779954.1.

Starch and sucrose metabolism
- H2O + Maltose -> 2 D-Glucose in the cytosol. Alpha glucosidase (EC 3.2.1.20), encoded by WP_041306337.1.

Fructose and mannose metabolism
- GTP + H+ + D-Mannose 1-phosphate -> GDP-D-mannose + Diphosphate in the cytosol. Mannose 1 phosphate guanylyltransferase (EC 2.7.7.13), encoded by WP_011778972.1.
- Nicotinamide adenine dinucleotide + D-Sorbitol -> D-Fructose + H+ + Nicotinamide adenine dinucleotide - reduced in the cytosol. D sorbitol dehydrogenase  D fructose producing (EC 1.1.1.15), encoded by WP_011782707.1.

Photosynthesis
- H+ + Nicotinamide adenine dinucleotide phosphate - reduced + 0.5 O2 -> H2O + Nicotinamide adenine dinucleotide phosphate in the cytosol. Mehler reaction (EC 1.6.3.2), encoded by WP_011782446.1.

Inositol phosphate metabolism
- D-Glucose 6-phosphate -> 1D-myo-Inositol 1-phosphate in the cytosol. Myo Inositol 1 phosphate synthase (EC 5.5.1.4), encoded by WP_011783137.1.

1 2 Propanediol Catabolism
- Coenzyme A + Nicotinamide adenine dinucleotide + Propanal <-> H+ + Nicotinamide adenine dinucleotide - reduced + Propanoyl-CoA in the cytosol. Methylmalonate-semialdehyde dehydrogenase (propanol) (EC 1.2.1.87), encoded by WP_041305876.1.

Inositol Metabolism
- Coenzyme A + Malonate semialdehyde + Nicotinamide adenine dinucleotide -> Acetyl-CoA + CO2 + Nicotinamide adenine dinucleotide - reduced in the cytosol. Methylmalonate-semialdehyde dehydrogenase (malonic semialdehyde) (EC 1.2.1.27), encoded by WP_011779064.1 or WP_041305876.1.

Sugar Metabolism
- Maltoheptaose -> Maltooligosyltrehalose in the cytosol. MOTS, encoded by WP_011780000.1.
- H2O + Maltooligosyltrehalose -> Maltopentaose + Trehalose in the cytosol. MOTH, encoded by WP_011779999.1.

NAD Metabolism
- ATP + Deamino-NAD+ + L-Glutamine + H2O -> AMP + L-Glutamate + H+ + Nicotinamide adenine dinucleotide + Diphosphate in the cytosol. Nicotinate-mononucleotide adenylyltransferase (EC 6.3.5.1), encoded by WP_011781097.1.
- H2O + NMN -> Phosphate + N Ribosylnicotinamide C11H15N2O5 in the cytosol. Nicotinamide ribonucleotide phosphohydrolase (EC 3.1.3.5), no gene assigned.

Nicotinate and nicotinamide metabolism
- H+ + Nicotinate + 5-Phospho-alpha-D-ribose 1-diphosphate -> Nicotinate D-ribonucleotide + Diphosphate in the cytosol. NAPRTase (EC 2.4.2.11), encoded by WP_086008527.1.

Purine metabolism
- ATP + IDP -> ADP + ITP in the cytosol. Nucleoside diphosphate kinase  ATPIDP (EC 2.7.4.6), encoded by WP_011781105.1.

Other
- H+ + Ammonia <-> Ammonium in the cytosol. Ammomnium proton dissociation, spontaneous (no gene).

Biomass and maintenance functions
- ATP + H2O -> ADP + H+ + Phosphate in the cytosol. Nucleoside-triphosphatase (ATP) (EC 3.6.4.9), encoded by WP_011777910.1 or WP_011778023.1 or WP_011779011.1.
- ATP + H2O -> ADP + H+ + Phosphate in the cytosol. ATP maintenance requirement (EC 3.6.1.15, 3.6.1.3, 3.6.1.5), spontaneous (no gene).

Photorespiration/Glyoxylate Degredation
- H+ + Oxalate -> CO2 + Formate in the cytosol. Oxalate decarboxylase (EC 4.1.1.2), encoded by WP_086008418.1.

Gluconeogenesis
- H+ + Pyruvate + Lipoamide -> CO2 + S-Acetyldihydrolipoamide in the cytosol. Pyruvate dehydrogenase (lipoamide) (EC 1.2.4.1), encoded by WP_011778068.1 or (WP_011781240.1 and WP_011781241.1).
- Coenzyme A + S-Acetyldihydrolipoamide <-> Acetyl-CoA + Dihydrolipoamide in the cytosol. Pyruvate dehydrogenase (dihydrolipoamide) reversible (EC 2.3.1.12), encoded by WP_011781239.1.

Respiration
- ATP + Diphosphate -> ADP + Inorganic triphosphate in the cytosol. Polyphosphate kinase, encoded by WP_011778078.1 or WP_011779368.1.
- ATP + Phosphate -> ADP + Diphosphate in the cytosol. Polyphosphate kinase, encoded by WP_011778078.1.

CoA Biosynthesis
- D-4'-Phosphopantothenate + ATP + L-Cysteine -> N-((R)-4-Phosphopantothenoyl)-L-cysteine + AMP + H+ + Diphosphate in the cytosol. 4'-Phosphopantothenate:L-cysteine ligase (EC 6.3.2.5), encoded by WP_011779884.1.

Vitamin B6 metabolism
- O2 + Pyridoxine -> Hydrogen peroxide + Pyridoxal in the cytosol. Pyridoxine oxidase (EC 1.4.3.5), encoded by WP_049778152.1.

Pyridoxine Metabolism
- 2 Hydrogen peroxide + Pyridoxamine -> 2 H2O + Ammonium + 0.5 O2 + Pyridoxal in the cytosol. Pyridoxal oxidase (EC 1.4.3.5), encoded by WP_049778152.1.

Nucleotides
- ATP + H+ + Sulfate -> Adenosine 5'-phosphosulfate + Diphosphate in the cytosol. Sulfate adenylyltransferase (EC 2.7.7.4), encoded by WP_011781576.1 and WP_011781577.1.

Secondary transporters
- H+ [extracellular space] + D-Sorbitol [extracellular space] -> H+ [cytosol] + D-Sorbitol [cytosol]. D sorbitol transport in via proton symport, no gene assigned.

Cofactor Metabolism
- Isochorismate + Succinic semialdehyde -> 2-Succinyl-6-hydroxy-2,4-cyclohexadiene-1-carboxylate + Pyruvate in the cytosol. SHCHCS, encoded by WP_041307526.1.
- Fe2+ + Sirohydrochlorin 2 -> 2 H+ + Siroheme in the cytosol. SHCHF2, encoded by WP_011779531.1.

Oxidoreduction of electron transfer metabolites
- H+ + Nicotinamide adenine dinucleotide phosphate - reduced + Succinyl-CoA <-> Coenzyme A + Nicotinamide adenine dinucleotide phosphate + Succinic semialdehyde in the cytosol. Succinyl-coA reductase (NADPH) (EC 1.2.1.76), encoded by WP_011782022.1.

Sulfur Cysteine and methionine metabolism
- 8 H+ + Sulfite + 6 Reduced ferredoxin -> 3 H2O + Hydrogen sulfide + 6 Oxidized ferredoxin in the cytosol. Ferredoxin-sulfite reductase (EC 1.8.7.1), no gene assigned.

Cofactor and Prosthetic Group Metabolism
- Hydrogen peroxide + Reduced thioredoxin -> 2 H2O + Oxidized thioredoxin in the cytosol. Hydrogen peroxide reductase (thioredoxin) (EC 1.11.1.16), encoded by WP_011782275.1 or (WP_011781275.1 and WP_011783020.1) or (WP_011781275.1 and WP_011783164.1).

Tryptophan metabolism
- 2-Oxoglutarate + L-Tryptophan <-> L-Glutamate + Indolepyruvate in the cytosol. Tryptophan transaminase (EC 2.6.1.27), encoded by WP_036372364.1.

UREA CYCLE
- 2 H+ + H2O + Urea -> CO2 + 2 Ammonium in the cytosol. Urease (EC 3.5.1.5), encoded by WP_011780289.1 and WP_011780290.1 and WP_011780291.1.

Nucleotides and nucleic acids
- 2 H2O + O2 + Urate -> Allantoin + CO2 + Hydrogen peroxide in the cytosol. Uricase (EC 1.7.3.3), encoded by WP_011782418.1.

Aromatic Compounds Degradation, Toluene Pathway
- H+ + Nicotinamide adenine dinucleotide - reduced + O2 + Toluene -> H2O + Nicotinamide adenine dinucleotide + Benzyl alcohol in the cytosol. Toluene monooxygenase  pWW0 (EC 1.14.13, 1.14.13.), encoded by WP_011777915.1 and WP_011780307.1.